SRR9274611.asm1 (Gibbons-Lab/2021_microbiome_course_data): Folate biosynthesis
Organism: an organism or community that the file does not name
6 reactions and 4 genes.
The model file names no subsystems; reactions are grouped by the subsystem or pathway that their identifiers have in BiGG, VMH, KEGG or MetaCyc, so a group may be only a fragment of its pathway.

reaction | equation | compartment | EC | gene rule | PMID
DACL | 4-aminobenzoate-glutamate + H2O + H+ <=> 4-Aminobenzoate + D-Glutamate | cytosol | - | - | -
DHPS: Dihydropteroate synthase | 2 Amino 4 hydroxy 6 hydroxymethyl 7 8 dihydropteridine + 4-Aminobenzoate => Dihydropteroate + H2O | cytosol | - | k141_18_56 | -
DHFOR: Dihydrofolate:NAD+ oxidoreductase | Folate + H+ + NADH => 7,8-Dihydrofolate + NAD+ | cytosol | 1.5.1.3 | k141_60_91 | -
DHNPA_1: Dihydroneopterin aldolase | Dihydroneopterin => 2 Amino 4 hydroxy 6 hydroxymethyl 7 8 dihydropteridine + Glycolaldehyde | cytosol | - | k141_18_492 or k141_63_11 | -
THFOR1: 5,6,7,8-Tetrahydrofolate:NAD+ oxidoreductase | Folate + 2 H+ + 2 NADH => 2 NAD+ + 5,6,7,8-Tetrahydrofolate | cytosol | 1.5.1.3 | k141_60_91 | -
THFOR2: 5,6,7,8-Tetrahydrofolate:NADP+ oxidoreductase | Folate + 2 H+ + 2 NADPH => 2 NADP+ + 5,6,7,8-Tetrahydrofolate | cytosol | 1.5.1.3 | k141_60_91 | -

Genes: k141_60_91, k141_18_492, k141_63_11, k141_18_56